2702.338 (emmamglass/bacterialvaginosis_interactions): D-Glutamine and D-glutamate metabolism
Organism: Gardnerella vaginalis
3 reactions and 3 genes.
The model file names no subsystems; reactions are grouped by the subsystem or pathway that their identifiers have in BiGG, VMH, KEGG or MetaCyc, so a group may be only a fragment of its pathway.
The model names genes by KEGG entries, such as gva:HMPREF0424_1100. These are probably homologs, not this organism's own genes.

1. UDP-N-acetylmuramate:L-alanine ligase (ADP-forming) (rxn02286_c), EC 6.3.2.8
   UDP-MurNAc + ATP + L-Alanine → UDP-N-acetylmuramoyl-L-alanine + ADP + Phosphate + H+  (cytosol)
   Genes: gva:HMPREF0424_1100

2. UDP-N-acetylmuramoyl-L-alanine:D-glutamate ligase(ADP-forming) (rxn02008_c), EC 6.3.2.9
   UDP-N-acetylmuramoyl-L-alanine + ATP + D-Glutamate → UDP-N-acetylmuramoyl-L-alanyl-D-glutamate + ADP + Phosphate + H+  (cytosol)
   Genes: gva:HMPREF0424_1103

3. Glutamate Racemase (rxn00193_c), EC 5.1.1.3
   L-Glutamate ⇌ D-Glutamate  (cytosol)
   Genes: gva:HMPREF0424_0440

Genes: gva:HMPREF0424_1100, gva:HMPREF0424_0440, gva:HMPREF0424_1103